# Microbial metabolism in diverse environments - Yersinia pseudotuberculosis IP 31758 (serotype O:1b) (part 1 of 2)
KEGG pathway ypi01120
Organism: Yersinia pseudotuberculosis IP 31758 (serotype O:1b) (Prokaryotes > Bacteria > Enterobacteria > Yersinia)
Derived from the reference map by orthology, which does not show that the pathway is active here.
Class: Pathway map

[Pentose phosphate pathway (Pentose phosphate cycle) (module M00004, complete in this genome)]
1. beta-D-Glucose 6-phosphate <=> D-Glucono-1,5-lactone 6-phosphate. beta-D-Glucose 6-phosphate + NADP+ <=> D-Glucono-1,5-lactone 6-phosphate + NADPH + H+ (R02736, EC 1.1.1.363, 1.1.1.49). Catalysed by glucose-6-phosphate 1-dehydrogenase: zwf (YpsIP31758_2022). Alternatively: beta-D-Glucose 6-phosphate + NAD+ <=> D-Glucono-1,5-lactone 6-phosphate + NADH + H+ (R10907, EC 1.1.1.363). Catalysed by glucose-6-phosphate 1-dehydrogenase: zwf.
2. D-Glucono-1,5-lactone 6-phosphate <=> 6-Phospho-D-gluconate. D-Glucono-1,5-lactone 6-phosphate + H2O <=> 6-Phospho-D-gluconate (R02035, EC 3.1.1.31). Catalysed by 6-phosphogluconolactonase: pgl (YpsIP31758_2846).
3. 6-Phospho-D-gluconate <=> D-Ribulose 5-phosphate. 6-Phospho-D-gluconate + NADP+ <=> D-Ribulose 5-phosphate + CO2 + NADPH + H+ (R01528, EC 1.1.1.44). Catalysed by 6-phosphogluconate dehydrogenase: gnd (YpsIP31758_2436). Alternatively: 6-Phospho-D-gluconate + NAD+ <=> D-Ribulose 5-phosphate + CO2 + NADH + H+ (R10221, EC 1.1.1.343). Catalysed by 6-phosphogluconate dehydrogenase: gnd.
4. D-Ribulose 5-phosphate <=> D-Xylulose 5-phosphate (R01529, EC 5.1.3.1). Catalysed by ribulose-phosphate 3-epimerase: rpe (YpsIP31758_3962).
5. From the product of step 3: D-Ribulose 5-phosphate <=> D-Ribose 5-phosphate. D-Ribose 5-phosphate <=> D-Ribulose 5-phosphate (R01056, EC 5.3.1.6). Catalysed by ribose 5-phosphate isomerase A: rpiA2 (YpsIP31758_0855), rpiA1 (YpsIP31758_2690); ribose 5-phosphate isomerase B: rpiB (YpsIP31758_3289).
6. D-Ribose 5-phosphate + D-Xylulose 5-phosphate <=> Sedoheptulose 7-phosphate + D-Glyceraldehyde 3-phosphate. Sedoheptulose 7-phosphate + D-Glyceraldehyde 3-phosphate <=> D-Ribose 5-phosphate + D-Xylulose 5-phosphate (R01641, EC 2.2.1.1). Catalysed by transketolase: tkt (YpsIP31758_0847), YpsIP31758_3248, YpsIP31758_3249.
7. Sedoheptulose 7-phosphate + D-Glyceraldehyde 3-phosphate <=> D-Erythrose 4-phosphate + D-Fructose 6-phosphate (R08575, EC 2.2.1.2). Catalysed by transaldolase: tal (YpsIP31758_3472).
8. D-Erythrose 4-phosphate + D-Xylulose 5-phosphate <=> D-Fructose 6-phosphate + D-Glyceraldehyde 3-phosphate. D-Fructose 6-phosphate + D-Glyceraldehyde 3-phosphate <=> D-Erythrose 4-phosphate + D-Xylulose 5-phosphate (R01067, EC 2.2.1.1). Catalysed by transketolase: tkt, YpsIP31758_3248, YpsIP31758_3249.
9. D-Fructose 6-phosphate <=> alpha-D-Glucose 6-phosphate. alpha-D-Glucose 6-phosphate <=> D-Fructose 6-phosphate (R13199, EC 5.3.1.9). Catalysed by glucose-6-phosphate isomerase: pgi (YpsIP31758_0302).
10. alpha-D-Glucose 6-phosphate <=> beta-D-Glucose 6-phosphate (R02739, EC 5.1.3.15, 5.3.1.9). Catalysed by glucose-6-phosphate 1-epimerase: YpsIP31758_1989; glucose-6-phosphate isomerase: pgi.

[Homoprotocatechuate degradation, homoprotocatechuate => 2-oxohept-3-enedioate (module M00533, complete in this genome)]
1. 3,4-Dihydroxyphenylacetate <=> 2-Hydroxy-5-carboxymethylmuconate semialdehyde. 3,4-Dihydroxyphenylacetate + Oxygen <=> 2-Hydroxy-5-carboxymethylmuconate semialdehyde (R03303, EC 1.13.11.15). Catalysed by 3,4-dihydroxyphenylacetate 2,3-dioxygenase: hpaD (YpsIP31758_2362).
2. 2-Hydroxy-5-carboxymethylmuconate semialdehyde <=> 5-Carboxymethyl-2-hydroxymuconate. 2-Hydroxy-5-carboxymethylmuconate semialdehyde + NAD+ + H2O <=> 5-Carboxymethyl-2-hydroxymuconate + NADH + H+ (R04418, EC 1.2.1.60). Catalysed by 5-carboxymethyl-2-hydroxymuconic-semialdehyde dehydrogenase: hpaE (YpsIP31758_2363).
3. 5-Carboxymethyl-2-hydroxymuconate <=> 5-Carboxy-2-oxohept-3-enedioate (R04379, EC 5.3.3.10). Catalysed by 5-carboxymethyl-2-hydroxymuconate isomerase: hpaF (YpsIP31758_2361).
4. 5-Carboxy-2-oxohept-3-enedioate <=> 2-Hydroxyhepta-2,4-dienedioate. 5-Carboxy-2-oxohept-3-enedioate <=> 2-Hydroxyhepta-2,4-dienedioate + CO2 (R04380, EC 4.1.1.68). Catalysed by 5-oxopent-3-ene-1,2,5-tricarboxylate decarboxylase / 2-hydroxyhepta-2,4-diene-1,7-dioate isomerase: hpaG2 (YpsIP31758_2364), hpaG1 (YpsIP31758_2365).
5. 2-Hydroxyhepta-2,4-dienedioate <=> 2-Oxohept-3-enedioate. 2-Oxohept-3-enedioate <=> 2-Hydroxyhepta-2,4-dienedioate (R04134, EC 5.3.3.-). Catalysed by 5-oxopent-3-ene-1,2,5-tricarboxylate decarboxylase / 2-hydroxyhepta-2,4-diene-1,7-dioate isomerase: hpaG2, hpaG1.

[Galacturonate degradation, bacteria, galacturonate => pyruvate + glyceraldehyde-3P (module M00631, complete in this genome)]
1. D-Galacturonate <=> D-Tagaturonate (R01983, EC 5.3.1.12). Catalysed by glucuronate isomerase: uxaC (YpsIP31758_0491).
2. D-Tagaturonate <=> D-Altronate. D-Altronate + NAD+ <=> D-Tagaturonate + NADH + H+ (R02555, EC 1.1.1.58). Catalysed by tagaturonate reductase: uxaB (YpsIP31758_0492).
3. D-Altronate <=> 2-Dehydro-3-deoxy-D-gluconate. D-Altronate <=> 2-Dehydro-3-deoxy-D-gluconate + H2O (R01540, EC 4.2.1.7). Catalysed by altronate hydrolase: uxaA (YpsIP31758_0493).
4. 2-Dehydro-3-deoxy-D-gluconate <=> 2-Dehydro-3-deoxy-6-phospho-D-gluconate. ATP + 2-Dehydro-3-deoxy-D-gluconate <=> ADP + 2-Dehydro-3-deoxy-6-phospho-D-gluconate (R01541, EC 2.7.1.45). Catalysed by 2-dehydro-3-deoxygluconokinase: kdgK (YpsIP31758_4062).
5. 2-Dehydro-3-deoxy-6-phospho-D-gluconate <=> Pyruvate + D-Glyceraldehyde 3-phosphate. 2-Dehydro-3-deoxy-6-phospho-D-gluconate <=> D-Glyceraldehyde 3-phosphate + Pyruvate (R05605, EC 4.1.2.14). Catalysed by 2-dehydro-3-deoxyphosphogluconate aldolase / (4S)-4-hydroxy-2-oxoglutarate aldolase: eda (YpsIP31758_2021).

[Assimilatory sulfate reduction, sulfate => H2S (module M00176, complete in this genome)]
1. Sulfate <=> Adenylyl sulfate. ATP + Sulfate <=> Diphosphate + Adenylyl sulfate (R00529, EC 2.7.7.4). Catalysed by sulfate adenylyltransferase subunit 1: cysN (YpsIP31758_3303); sulfate adenylyltransferase subunit 2: cysD (YpsIP31758_3304).
2. Adenylyl sulfate <=> 3'-Phosphoadenylyl sulfate. ATP + Adenylyl sulfate <=> ADP + 3'-Phosphoadenylyl sulfate (R00509, EC 2.7.1.25). Catalysed by adenylylsulfate kinase: cysC (YpsIP31758_3302).
3. 3'-Phosphoadenylyl sulfate <=> Sulfite. Thioredoxin + 3'-Phosphoadenylyl sulfate <=> Thioredoxin disulfide + Sulfite + Adenosine 3',5'-bisphosphate (R02021, EC 1.8.4.8). Catalysed by phosphoadenosine phosphosulfate reductase: cysH (YpsIP31758_3309).
4. Sulfite <=> Hydrogen sulfide. Hydrogen sulfide + 3 NADP+ + 3 H2O <=> Sulfite + 3 NADPH + 3 H+ (R00858, EC 1.8.1.2). Catalysed by sulfite reductase (NADPH) flavoprotein alpha-component: YpsIP31758_3311; sulfite reductase (NADPH) hemoprotein beta-component: cysI (YpsIP31758_3310).

[Dissimilatory nitrate reduction, nitrate => ammonia (module M00530, complete in this genome)]
1. Nitrate => Nitrite. Nitrite + Acceptor + H2O <=> Nitrate + Reduced acceptor (R00798, EC 1.7.99.-). Catalysed by nitrate reductase (cytochrome): napA (YpsIP31758_1273); nitrate reductase (cytochrome), electron transfer subunit: napB (YpsIP31758_1274). Alternatively: 2 Ferrocytochrome + Nitrate <=> 2 Ferricytochrome + Nitrite + H2O (R03071, EC 1.9.6.1). Catalysed by nitrate reductase (cytochrome): napA.
2. Nitrite <=> Ammonia. Ammonia + 3 NAD+ + 2 H2O <=> Nitrite + 3 NADH + 3 H+ (R00787, EC 1.7.1.15). Catalysed by nitrite reductase (NADH) large subunit: nirB (YpsIP31758_3956); nitrite reductase (NADH) small subunit: nirD (YpsIP31758_3957).

[Phosphate acetyltransferase-acetate kinase pathway, acetyl-CoA => acetate (module M00579, complete in this genome)]
1. Acetyl-CoA <=> Acetyl phosphate. Acetyl-CoA + Orthophosphate <=> CoA + Acetyl phosphate (R00230, EC 2.3.1.8). Catalysed by phosphate acetyltransferase: pta (YpsIP31758_1442).
2. Acetyl phosphate <=> Acetate. ATP + Acetate <=> ADP + Acetyl phosphate (R00315, EC 2.7.2.1). Catalysed by acetate kinase: ackA (YpsIP31758_1443).

[CAM (Crassulacean acid metabolism), dark (module M00168, complete in this genome)]
1. Phosphoenolpyruvate + CO2 <=> Oxaloacetate. Orthophosphate + Oxaloacetate <=> H2O + Phosphoenolpyruvate + CO2 (R00345, EC 4.1.1.31). Catalysed by phosphoenolpyruvate carboxylase: ppc (YpsIP31758_0125).
2. Oxaloacetate <=> (S)-Malate. (S)-Malate + NAD+ <=> Oxaloacetate + NADH + H+ (R00342, EC 1.1.1.37). Catalysed by malate dehydrogenase: mdh (YpsIP31758_3616).

[Reductive pentose phosphate cycle (Calvin cycle) (module M00165, partly present)]
1. CO2 + D-Ribulose 1,5-bisphosphate <=> 3-Phospho-D-glycerate. Reaction R00024. No gene is listed for this step.
2. 3-Phospho-D-glycerate <=> 3-Phospho-D-glyceroyl phosphate. ATP + 3-Phospho-D-glycerate <=> ADP + 3-Phospho-D-glyceroyl phosphate (R01512, EC 2.7.2.3). Catalysed by phosphoglycerate kinase: pgk (YpsIP31758_0849).
3. 3-Phospho-D-glyceroyl phosphate <=> D-Glyceraldehyde 3-phosphate. D-Glyceraldehyde 3-phosphate + Orthophosphate + NAD+ <=> 3-Phospho-D-glyceroyl phosphate + NADH + H+ (R01061, EC 1.2.1.12). Catalysed by glyceraldehyde 3-phosphate dehydrogenase (phosphorylating): gapA (YpsIP31758_1987).
4. D-Glyceraldehyde 3-phosphate <=> Glycerone phosphate (R01015, EC 5.3.1.1). Catalysed by triosephosphate isomerase (TIM): tpiA (YpsIP31758_0096).
5. D-Glyceraldehyde 3-phosphate + Glycerone phosphate <=> D-Fructose 1,6-bisphosphate. D-Fructose 1,6-bisphosphate <=> Glycerone phosphate + D-Glyceraldehyde 3-phosphate (R01068, EC 4.1.2.13). Catalysed by fructose-bisphosphate aldolase, class II: fbaA (YpsIP31758_0850), YpsIP31758_4026.
6. D-Fructose 1,6-bisphosphate <=> D-Fructose 6-phosphate. D-Fructose 1,6-bisphosphate + H2O <=> D-Fructose 6-phosphate + Orthophosphate (R00762, EC 3.1.3.11). Catalysed by fructose-1,6-bisphosphatase II: glpX (YpsIP31758_0100); fructose-1,6-bisphosphatase I: fbp (YpsIP31758_3621).
7. D-Fructose 6-phosphate + D-Glyceraldehyde 3-phosphate <=> D-Erythrose 4-phosphate + D-Xylulose 5-phosphate. Reaction R01067 (tkt, YpsIP31758_3248, YpsIP31758_3249), as in step 8 of module M00004.
8. D-Erythrose 4-phosphate + Glycerone phosphate <=> Sedoheptulose 1,7-bisphosphate. Sedoheptulose 1,7-bisphosphate <=> Glycerone phosphate + D-Erythrose 4-phosphate (R01829, EC 4.1.2.13). Catalysed by fructose-bisphosphate aldolase, class II: fbaA, YpsIP31758_4026.
9. From the product of step 7: D-Erythrose 4-phosphate + D-Fructose 6-phosphate <=> Sedoheptulose 7-phosphate + D-Glyceraldehyde 3-phosphate. Reaction R08575 (tal), as in step 7 of module M00004.
10. From the product of step 8: Sedoheptulose 1,7-bisphosphate <=> Sedoheptulose 7-phosphate. Reaction R01845. No gene is listed for this step.
11. Sedoheptulose 7-phosphate + D-Glyceraldehyde 3-phosphate <=> D-Ribose 5-phosphate + D-Xylulose 5-phosphate. Reaction R01641 (tkt, YpsIP31758_3248, YpsIP31758_3249), as in step 6 of module M00004.
12. D-Ribose 5-phosphate <=> D-Ribulose 5-phosphate. Reaction R01056 (rpiA2, rpiA1, rpiB), as in step 5 of module M00004.
13. From the product of step 11: D-Xylulose 5-phosphate <=> D-Ribulose 5-phosphate. Reaction R01529 (rpe), as in step 4 of module M00004.
14. D-Ribulose 5-phosphate <=> D-Ribulose 1,5-bisphosphate. ATP + D-Ribulose 5-phosphate <=> ADP + D-Ribulose 1,5-bisphosphate (R01523, EC 2.7.1.19). Catalysed by phosphoribulokinase: YpsIP31758_3942.

[Reductive citrate cycle (Arnon-Buchanan cycle) (module M00173, partly present)]
1. Acetyl-CoA <=> Pyruvate. 2 Reduced ferredoxin + Acetyl-CoA + CO2 + 2 H+ <=> 2 Oxidized ferredoxin + Pyruvate + CoA (R01196, EC 1.2.7.1). Catalysed by pyruvate-ferredoxin/flavodoxin oxidoreductase: YpsIP31758_1803. Alternatively: Pyruvate + CoA + Oxidized flavodoxin <=> Acetyl-CoA + CO2 + Reduced flavodoxin (R10866, EC 1.2.8.1). Catalysed by pyruvate-ferredoxin/flavodoxin oxidoreductase: YpsIP31758_1803.
2. Pyruvate <=> Phosphoenolpyruvate. ATP + Pyruvate + H2O <=> AMP + Phosphoenolpyruvate + Orthophosphate (R00199, EC 2.7.9.2). Catalysed by pyruvate, water dikinase: ppsA (YpsIP31758_1737).
3. Phosphoenolpyruvate <=> Oxaloacetate. Reaction R00345 (ppc), as in step 1 of module M00168.
4. Oxaloacetate <=> (S)-Malate. Reaction R00342 (mdh), as in step 2 of module M00168.
5. (S)-Malate <=> Fumarate. (S)-Malate <=> Fumarate + H2O (R01082, EC 4.2.1.2). Catalysed by fumarate hydratase, class I: YpsIP31758_3271; fumarate hydratase, class II: fumC (YpsIP31758_1873).
6. Fumarate <=> Succinate. Quinone + Succinate <=> Hydroquinone + Fumarate (R02164, EC 1.3.5.1). Catalysed by succinate dehydrogenase flavoprotein subunit: sdhA (YpsIP31758_2883); succinate dehydrogenase iron-sulfur subunit: sdhB (YpsIP31758_2882); succinate dehydrogenase cytochrome b subunit: sdhC (YpsIP31758_2885); succinate dehydrogenase membrane anchor subunit: sdhD (YpsIP31758_2884); succinate dehydrogenase flavoprotein subunit: frdA (YpsIP31758_3667); succinate dehydrogenase iron-sulfur subunit: frdB (YpsIP31758_3668); succinate dehydrogenase subunit C: frdC (YpsIP31758_3669); succinate dehydrogenase subunit D: frdD (YpsIP31758_3670).
7. Succinate <=> Succinyl-CoA. ATP + Succinate + CoA <=> ADP + Orthophosphate + Succinyl-CoA (R00405, EC 6.2.1.5). Catalysed by succinyl-CoA synthetase alpha subunit: sucD (YpsIP31758_2878); succinyl-CoA synthetase beta subunit: sucC (YpsIP31758_2879).
8. Succinyl-CoA <=> 2-Oxoglutarate. Reaction R01197. No gene is listed for this step.
9. 2-Oxoglutarate <=> Isocitrate. Isocitrate + NADP+ <=> 2-Oxoglutarate + CO2 + NADPH + H+ (R00267, EC 1.1.1.42). Catalysed by isocitrate dehydrogenase: icd (YpsIP31758_1615).
10. Isocitrate <=> cis-Aconitate. Isocitrate <=> cis-Aconitate + H2O (R01900, EC 4.2.1.3). Catalysed by aconitate hydratase 2 / 2-methylisocitrate dehydratase: acnB (YpsIP31758_3359); aconitate hydratase A / 2-methylisocitrate dehydratase: acnA (YpsIP31758_1920).
11. cis-Aconitate <=> Citrate. Citrate <=> cis-Aconitate + H2O (R01325, EC 4.2.1.3). Catalysed by aconitate hydratase 2 / 2-methylisocitrate dehydratase: acnB; aconitate hydratase A / 2-methylisocitrate dehydratase: acnA.
12. Citrate <=> (3S)-Citryl-CoA. Reaction R01322. No gene is listed for this step.
13. (3S)-Citryl-CoA <=> Oxaloacetate + Acetyl-CoA. Reaction R00354. No gene is listed for this step.

[Ascorbate degradation, ascorbate => D-xylulose-5P (module M00550, partly present)]
1. Ascorbate <=> L-Ascorbate 6-phosphate. Protein N(pi)-phospho-L-histidine + Ascorbate <=> Protein histidine + L-Ascorbate 6-phosphate (R07671, EC 2.7.1.194). Catalysed by ascorbate PTS system EIIA or EIIAB component: cmtB (YpsIP31758_1440); ascorbate PTS system EIIB component: YpsIP31758_1438; ascorbate PTS system EIIC component: YpsIP31758_1437.
2. L-Ascorbate 6-phosphate <=> 3-Dehydro-L-gulonate 6-phosphate. Reaction R07677. No gene is listed for this step.
3. 3-Dehydro-L-gulonate 6-phosphate <=> L-Xylulose 5-phosphate. Reaction R07125. No gene is listed for this step.
4. L-Xylulose 5-phosphate <=> L-Ribulose 5-phosphate. L-Ribulose 5-phosphate <=> L-Xylulose 5-phosphate (R03244, EC 5.1.3.22). Catalysed by L-ribulose-5-phosphate 3-epimerase: YpsIP31758_3269.
5. L-Ribulose 5-phosphate <=> D-Xylulose 5-phosphate (R05850, EC 5.1.3.4). Catalysed by L-ribulose-5-phosphate 4-epimerase: araD1 (YpsIP31758_1910), araD2 (YpsIP31758_3262).

[Further reactions]
* Acetyl-CoA <=> Malonyl-CoA. ATP + Acetyl-CoA + HCO3- <=> ADP + Orthophosphate + Malonyl-CoA (R00742, EC 6.4.1.2). Catalysed by acetyl-CoA carboxylase, biotin carboxylase subunit: accC (YpsIP31758_0391); acetyl-CoA carboxylase carboxyl transferase subunit alpha: accA (YpsIP31758_1029); acetyl-CoA carboxylase carboxyl transferase subunit beta: accD (YpsIP31758_1422); acetyl-CoA carboxylase biotin carboxyl carrier protein: accB (YpsIP31758_0392).
* 3-Hydroxypropionyl-CoA <=> Propenoyl-CoA. 3-Hydroxypropionyl-CoA <=> Propenoyl-CoA + H2O (R03045, EC 4.2.1.17). Catalysed by 3-hydroxyacyl-CoA dehydrogenase / enoyl-CoA hydratase / 3-hydroxybutyryl-CoA epimerase: fadJ (YpsIP31758_1400); 3-hydroxyacyl-CoA dehydrogenase / enoyl-CoA hydratase / 3-hydroxybutyryl-CoA epimerase / enoyl-CoA isomerase: fadB (YpsIP31758_0283).
* Propenoyl-CoA <=> Propanoyl-CoA. Propanoyl-CoA + NADP+ <=> Propenoyl-CoA + NADPH + H+ (R00919, EC 1.3.1.-). Catalysed by acrylyl-CoA reductase (NADPH): YpsIP31758_0396.
* Crotonoyl-CoA <=> (S)-3-Hydroxybutanoyl-CoA. (S)-3-Hydroxybutanoyl-CoA <=> Crotonoyl-CoA + H2O (R03026, EC 4.2.1.17). Catalysed by 3-hydroxyacyl-CoA dehydrogenase / enoyl-CoA hydratase / 3-hydroxybutyryl-CoA epimerase: fadJ; 3-hydroxyacyl-CoA dehydrogenase / enoyl-CoA hydratase / 3-hydroxybutyryl-CoA epimerase / enoyl-CoA isomerase: fadB.
* (S)-3-Hydroxybutanoyl-CoA <=> Acetoacetyl-CoA. (S)-3-Hydroxybutanoyl-CoA + NAD+ <=> Acetoacetyl-CoA + NADH + H+ (R01975, EC 1.1.1.35). Catalysed by 3-hydroxyacyl-CoA dehydrogenase / enoyl-CoA hydratase / 3-hydroxybutyryl-CoA epimerase: fadJ; 3-hydroxyacyl-CoA dehydrogenase / enoyl-CoA hydratase / 3-hydroxybutyryl-CoA epimerase / enoyl-CoA isomerase: fadB.
* Acetoacetyl-CoA <=> Acetyl-CoA. 2 Acetyl-CoA <=> CoA + Acetoacetyl-CoA (R00238, EC 2.3.1.16). Catalysed by acetyl-CoA acyltransferase: fadA (YpsIP31758_0282), fadI (YpsIP31758_1399).
* 2-Hydroxymuconate <=> gamma-Oxalocrotonate (R03966, EC 5.3.2.6). Catalysed by 4-oxalocrotonate tautomerase: dmpI (YpsIP31758_4060).
* Acetaldehyde <=> Acetyl-CoA. Acetaldehyde + CoA + NAD+ <=> Acetyl-CoA + NADH + H+ (R00228, EC 1.2.1.10). Catalysed by acetaldehyde dehydrogenase / alcohol dehydrogenase: adhE (YpsIP31758_1963).
* 2-Hydroxy-5-methyl-cis,cis-muconate <=> 2-Oxo-5-methyl-cis-muconate (R05389, EC 5.3.2.6). Catalysed by 4-oxalocrotonate tautomerase: dmpI.
* Oxaloacetate + Acetyl-CoA <=> Citrate. Citrate + CoA <=> Acetyl-CoA + H2O + Oxaloacetate (R00351, EC 2.3.3.1). Catalysed by citrate synthase: gltA (YpsIP31758_2886).
* Isocitrate <=> Oxalosuccinate. Isocitrate + NADP+ <=> Oxalosuccinate + NADPH + H+ (R01899, EC 1.1.1.42). Catalysed by isocitrate dehydrogenase: icd.
* Oxalosuccinate <=> 2-Oxoglutarate. Oxalosuccinate <=> 2-Oxoglutarate + CO2 (R00268, EC 1.1.1.42). Catalysed by isocitrate dehydrogenase: icd.
* 2-Oxoglutarate <=> L-Glutamate. L-Glutamate + NADP+ + H2O <=> 2-Oxoglutarate + Ammonia + NADPH + H+ (R00248, EC 1.4.1.13, 1.4.1.4). Catalysed by glutamate dehydrogenase (NADP+): gdhA (YpsIP31758_4036); glutamate synthase (NADPH) large chain: gltB (YpsIP31758_0466); glutamate synthase (NADPH) small chain: gltD (YpsIP31758_0465).
* 5-Oxopentanoate <=> Glutarate. 5-Oxopentanoate + NAD+ + H2O <=> Glutarate + NADH + H+ (R02401, EC 1.2.1.20). Catalysed by succinate-semialdehyde dehydrogenase / glutarate-semialdehyde dehydrogenase: gabD (YpsIP31758_0422), YpsIP31758_2692.
* L-Lysine <=> D-Lysine (R00460, EC 5.1.1.10). Catalysed by amino-acid racemase: YpsIP31758_1412; amino-acid racemase: alr1 (YpsIP31758_1652).
* 2-Oxoadipate <=> (R)-2-Hydroxyglutarate. 2-Oxoadipate + Oxygen <=> (R)-2-Hydroxyglutarate + CO2 (R13011, EC 1.13.11.93). Catalysed by 2-oxoadipate dioxygenase/decarboxylase: YpsIP31758_2575.
* (R)-2-Hydroxyglutarate <=> 2-Oxoglutarate (R13036, EC 1.1.-.-). Catalysed by (R)-2-hydroxyglutarate dehydrogenase: YpsIP31758_1739.
* Glycine <=> L-Serine. 5,10-Methylenetetrahydrofolate + Glycine + H2O <=> Tetrahydrofolate + L-Serine (R00945, EC 2.1.2.1). Catalysed by glycine hydroxymethyltransferase: glyA (YpsIP31758_1158).
* Hydroxypyruvate <=> D-Glycerate. D-Glycerate + NAD+ <=> Hydroxypyruvate + NADH + H+ (R01388, EC 1.1.1.81). Catalysed by glyoxylate/hydroxypyruvate/2-ketogluconate reductase: tkrA (YpsIP31758_4137).
* D-Glycerate <=> 2-Phospho-D-glycerate. D-Glycerate + ATP <=> 2-Phospho-D-glycerate + ADP (R08572, EC 2.7.1.165). Catalysed by glycerate 2-kinase: YpsIP31758_4052.
* 2-Phospho-D-glycerate <=> Phosphoenolpyruvate. 2-Phospho-D-glycerate <=> Phosphoenolpyruvate + H2O (R00658, EC 4.2.1.11). Catalysed by enolase 1/2/3: eno (YpsIP31758_3316).
* 5-Carboxy-2-pentenoyl-CoA <=> (3S)-3-Hydroxyadipyl-CoA. 5-Carboxy-2-pentenoyl-CoA + H2O <=> (3S)-3-Hydroxyadipyl-CoA (R06942, EC 4.2.1.17). Catalysed by 3-hydroxyacyl-CoA dehydrogenase / enoyl-CoA hydratase / 3-hydroxybutyryl-CoA epimerase: fadJ; 3-hydroxyacyl-CoA dehydrogenase / enoyl-CoA hydratase / 3-hydroxybutyryl-CoA epimerase / enoyl-CoA isomerase: fadB.
* (3S)-3-Hydroxyadipyl-CoA <=> 3-Oxoadipyl-CoA. (3S)-3-Hydroxyadipyl-CoA + NAD+ <=> 3-Oxoadipyl-CoA + NADH + H+ (R06941, EC 1.1.1.35). Catalysed by 3-hydroxyacyl-CoA dehydrogenase / enoyl-CoA hydratase / 3-hydroxybutyryl-CoA epimerase: fadJ; 3-hydroxyacyl-CoA dehydrogenase / enoyl-CoA hydratase / 3-hydroxybutyryl-CoA epimerase / enoyl-CoA isomerase: fadB.
* 3-Oxoadipyl-CoA <=> Succinyl-CoA. Succinyl-CoA + Acetyl-CoA <=> CoA + 3-Oxoadipyl-CoA (R00829, EC 2.3.1.16). Catalysed by acetyl-CoA acyltransferase: fadA, fadI.
* Acetate <=> Acetyl-CoA. ATP + Acetate + CoA <=> AMP + Diphosphate + Acetyl-CoA (R00235, EC 6.2.1.1). Catalysed by acetyl-CoA synthetase: acsA (YpsIP31758_3835).
* CO2 <=> Formate. CO2 + Hydrogen <=> Formate (R12754, EC 1.17.98.5). Catalysed by formate dehydrogenase (hydrogenase) / hydrogen-dependent carbon dioxide reductase: fdhF (YpsIP31758_3682).
* 10-Formyltetrahydrofolate <=> 5,10-Methenyltetrahydrofolate. 5,10-Methenyltetrahydrofolate + H2O <=> 10-Formyltetrahydrofolate + H+ (R01655, EC 3.5.4.9). Catalysed by methylenetetrahydrofolate dehydrogenase (NADP+) / methenyltetrahydrofolate cyclohydrolase: folD (YpsIP31758_3012).
* 5,10-Methenyltetrahydrofolate <=> 5,10-Methylenetetrahydrofolate. 5,10-Methylenetetrahydrofolate + NADP+ <=> 5,10-Methenyltetrahydrofolate + NADPH (R01220, EC 1.5.1.5). Catalysed by methylenetetrahydrofolate dehydrogenase (NADP+) / methenyltetrahydrofolate cyclohydrolase: folD.
* 5,10-Methylenetetrahydrofolate <=> 5-Methyltetrahydrofolate. 5-Methyltetrahydrofolate + NAD+ <=> 5,10-Methylenetetrahydrofolate + NADH + H+ (R07168, EC 1.5.1.54). Catalysed by methylenetetrahydrofolate reductase (NADH): metF (YpsIP31758_0123), YpsIP31758_3796.
* L-Lysine <=> Cadaverine. L-Lysine <=> Cadaverine + CO2 (R00462, EC 4.1.1.18). Catalysed by lysine decarboxylase: YpsIP31758_2448.
* (2R)-3-Sulfolactate <=> 3-Sulfopyruvate. (2R)-3-Sulfolactate + NAD+ <=> 3-Sulfopyruvate + NADH + H+ (R07136, EC 1.1.1.37). Catalysed by malate dehydrogenase: mdh.
* L-Aspartate <=> 4-Phospho-L-aspartate. ATP + L-Aspartate <=> ADP + 4-Phospho-L-aspartate (R00480, EC 2.7.2.4). Catalysed by aspartate kinase: YpsIP31758_0301; bifunctional aspartokinase / homoserine dehydrogenase 1: thrA (YpsIP31758_3476); bifunctional aspartokinase / homoserine dehydrogenase 2: metL (YpsIP31758_0122).
* 4-Phospho-L-aspartate <=> L-Aspartate 4-semialdehyde. L-Aspartate 4-semialdehyde + Orthophosphate + NADP+ <=> 4-Phospho-L-aspartate + NADPH + H+ (R02291, EC 1.2.1.11). Catalysed by aspartate-semialdehyde dehydrogenase: asd (YpsIP31758_4013).
* 3-Oxopropanoate <=> Acetyl-CoA. 3-Oxopropanoate + CoA + NAD+ <=> Acetyl-CoA + CO2 + NADH + H+ (R00705, EC 1.2.1.18, 1.2.1.27). Catalysed by malonate-semialdehyde dehydrogenase (acetylating) / methylmalonate-semialdehyde dehydrogenase: mmsA (YpsIP31758_2977).
* 3-Oxopropanoate <=> Acetyl-CoA. 3-Oxopropanoate + CoA + NADP+ <=> Acetyl-CoA + CO2 + NADPH + H+ (R00706, EC 1.2.1.18). Catalysed by malonate-semialdehyde dehydrogenase (acetylating) / methylmalonate-semialdehyde dehydrogenase: mmsA.
* D-Fructose 6-phosphate <=> D-Fructose 1,6-bisphosphate. ATP + D-Fructose 6-phosphate <=> ADP + D-Fructose 1,6-bisphosphate (R00756, EC 2.7.1.11). Catalysed by 6-phosphofructokinase 1: pfkA (YpsIP31758_0089).
* 6-Phospho-D-gluconate <=> 2-Dehydro-3-deoxy-6-phospho-D-gluconate. 6-Phospho-D-gluconate <=> 2-Dehydro-3-deoxy-6-phospho-D-gluconate + H2O (R02036, EC 4.2.1.12). Catalysed by phosphogluconate dehydratase: edd (YpsIP31758_1476).
* Oxaloacetate <=> Phosphoenolpyruvate. ATP + Oxaloacetate <=> ADP + Phosphoenolpyruvate + CO2 (R00341, EC 4.1.1.49). Catalysed by phosphoenolpyruvate carboxykinase (ATP): pckA (YpsIP31758_3978).
* (S)-Malate <=> Pyruvate + CO2. (S)-Malate + NADP+ <=> Pyruvate + CO2 + NADPH + H+ (R00216, EC 1.1.1.40). Catalysed by malate dehydrogenase (oxaloacetate-decarboxylating)(NADP+): maeB (YpsIP31758_1277).
* (Z)-But-2-ene-1,2,3-tricarboxylate <=> (2S,3R)-3-Hydroxybutane-1,2,3-tricarboxylate. (2S,3R)-3-Hydroxybutane-1,2,3-tricarboxylate <=> (Z)-But-2-ene-1,2,3-tricarboxylate + H2O (R04425, EC 4.2.1.99). Catalysed by aconitate hydratase 2 / 2-methylisocitrate dehydratase: acnB; aconitate hydratase A / 2-methylisocitrate dehydratase: acnA.
* Acetaldehyde <=> Acetate. Acetaldehyde + NADP+ + H2O <=> Acetate + NADPH + H+ (R00711, EC 1.2.1.-). Catalysed by aldehyde dehydrogenase: YpsIP31758_1862.
* Glycolate <=> Glyoxylate. Glycolate + NADP+ <=> Glyoxylate + NADPH + H+ (R00465, EC 1.1.1.79). Catalysed by glyoxylate/hydroxypyruvate/2-ketogluconate reductase: tkrA.
* (S)-Malate <=> Glyoxylate. (S)-Malate + CoA <=> Acetyl-CoA + H2O + Glyoxylate (R00472, EC 2.3.3.9). Catalysed by malate synthase: aceB (YpsIP31758_0294).
* Pyruvate <=> Phosphoenolpyruvate. ATP + Pyruvate <=> ADP + Phosphoenolpyruvate (R00200, EC 2.7.1.40). Catalysed by pyruvate kinase: pykF (YpsIP31758_1749), pykA (YpsIP31758_2024).
* Pyruvate <=> Acetyl-CoA. Pyruvate + CoA + NAD+ <=> Acetyl-CoA + CO2 + NADH + H+ (R00209, EC 1.2.1.104). Catalysed by pyruvate dehydrogenase E1 component: aceE (YpsIP31758_3363); dihydrolipoyl dehydrogenase: YpsIP31758_0135, lpdA (YpsIP31758_3360); pyruvate dehydrogenase E2 component (dihydrolipoyllysine-residue acetyltransferase): aceF (YpsIP31758_3362).
* Pyruvate <=> Acetyl-CoA. Acetyl-CoA + Formate <=> CoA + Pyruvate (R00212, EC 2.3.1.54). Catalysed by formate C-acetyltransferase: pflB (YpsIP31758_2589).
* Pyruvate + Succinate semialdehyde <=> 2,4-Dihydroxyhept-2-enedioate. Succinate semialdehyde + Pyruvate <=> 2,4-Dihydroxyhept-2-enedioate (R01647, EC 4.1.2.52). Catalysed by 4-hydroxy-2-oxoheptanedioate aldolase: hpaI (YpsIP31758_2359).
* Succinate semialdehyde <=> Succinate. Succinate semialdehyde + NAD+ + H2O <=> Succinate + NADH + H+ (R00713, EC 1.2.1.16). Catalysed by succinate-semialdehyde dehydrogenase / glutarate-semialdehyde dehydrogenase: gabD, YpsIP31758_2692.
* Succinate semialdehyde <=> Succinate. Succinate semialdehyde + NADP+ + H2O <=> Succinate + NADPH + H+ (R00714, EC 1.2.1.16, 1.2.1.79). Catalysed by succinate-semialdehyde dehydrogenase / glutarate-semialdehyde dehydrogenase: gabD, YpsIP31758_2692.
* L-Glutamate <=> L-Glutamine. 2 L-Glutamate + NADP+ <=> L-Glutamine + 2-Oxoglutarate + NADPH + H+ (R00114, EC 1.4.1.13). Catalysed by glutamate synthase (NADPH) large chain: gltB; glutamate synthase (NADPH) small chain: gltD.
* 2-Oxoglutarate <=> Succinyl-CoA. 2-Oxoglutarate + CoA + NAD+ <=> Succinyl-CoA + CO2 + NADH + H+ (R08549, EC 1.2.1.105). Catalysed by 2-oxoglutarate dehydrogenase E1 component: sucA (YpsIP31758_2881); dihydrolipoyl dehydrogenase: YpsIP31758_0135, lpdA; 2-oxoglutarate dehydrogenase E2 component (dihydrolipoamide succinyltransferase): sucB (YpsIP31758_2880).
* 4-Aminobutanoate <=> Succinate semialdehyde. 4-Aminobutanoate + 2-Oxoglutarate <=> Succinate semialdehyde + L-Glutamate (R01648, EC 2.6.1.19). Catalysed by 4-aminobutyrate aminotransferase: gabT (YpsIP31758_1218).
* L-Glutamate <=> L-Glutamyl-tRNA(Glu). tRNA(Glu) + L-Glutamate + ATP <=> L-Glutamyl-tRNA(Glu) + Diphosphate + AMP (R05578, EC 6.1.1.17). Catalysed by glutamyl-tRNA synthetase: gltX (YpsIP31758_1325).
* L-Glutamyl-tRNA(Glu) <=> (S)-4-Amino-5-oxopentanoate. L-Glutamyl-tRNA(Glu) + NADPH + H+ <=> (S)-4-Amino-5-oxopentanoate + tRNA(Glu) + NADP+ (R04109, EC 1.2.1.70). Catalysed by glutamyl-tRNA reductase: hemA (YpsIP31758_2067).
* (S)-4-Amino-5-oxopentanoate <=> 5-Aminolevulinate. 5-Aminolevulinate <=> (S)-4-Amino-5-oxopentanoate (R02272, EC 5.4.3.8). Catalysed by glutamate-1-semialdehyde 2,1-aminomutase: hemL (YpsIP31758_3330).
* 5-Aminolevulinate <=> Porphobilinogen. 2 5-Aminolevulinate <=> Porphobilinogen + 2 H2O (R00036, EC 4.2.1.24). Catalysed by porphobilinogen synthase: hemB (YpsIP31758_0278).
* Porphobilinogen <=> Hydroxymethylbilane. 4 Porphobilinogen + H2O <=> Hydroxymethylbilane + 4 Ammonia (R00084, EC 2.5.1.61). Catalysed by hydroxymethylbilane synthase: hemC (YpsIP31758_0198).
* Hydroxymethylbilane <=> Uroporphyrinogen III. Hydroxymethylbilane <=> Uroporphyrinogen III + H2O (R03165, EC 4.2.1.75). Catalysed by uroporphyrinogen-III synthase: hemD (YpsIP31758_0197).
* Uroporphyrinogen III <=> Precorrin 2. 2 S-Adenosyl-L-methionine + Uroporphyrinogen III <=> 2 S-Adenosyl-L-homocysteine + Precorrin 2 (R03194, EC 2.1.1.107). Catalysed by uroporphyrin-III C-methyltransferase / precorrin-2 dehydrogenase / sirohydrochlorin ferrochelatase: cysG2 (YpsIP31758_3305), cysG1 (YpsIP31758_3959); uroporphyrin-III C-methyltransferase: YpsIP31758_0196.
